Cardiolipin Biosynthesis CL(16:0/16:0/22:6(4Z,7Z,10Z,13Z,16Z,19Z)/14:0) (SMP0223468)

Organism: Homo sapiens
Category: Metabolite Pathway / Metabolic

Summary
Cardiolipin (CL) is an important component of the inner mitochondrial membrane where it constitutes about 20% of the total lipid composition. It is essential for the optimal function of numerous enzymes that are involved in mitochondrial energy metabolism (Wikipedia). Cardiolipin biosynthesis occurs mainly in the mitochondria, but there also exists an alternative synthesis route for CDP-diacylglycerol that takes place in the endoplasmic reticulum. This second route may supplement this pathway. All membrane-localized enzymes are coloured dark green in the image. First, dihydroxyacetone phosphate (or glycerone phosphate) from glycolysis is used by the cytosolic enzyme glycerol-3-phosphate dehydrogenase [NAD(+)] to synthesize sn-glycerol 3-phosphate. Second, the mitochondrial outer membrane enzyme glycerol-3-phosphate acyltransferase esterifies an acyl-group to the sn-1 position of sn-glycerol 3-phosphate to form 1-acyl-sn-glycerol 3-phosphate (lysophosphatidic acid or LPA). Third, the enzyme 1-acyl-sn-glycerol-3-phosphate acyltransferase converts LPA into phosphatidic acid (PA or 1,2-diacyl-sn-glycerol 3-phosphate) by esterifying an acyl-group to the sn-2 position of the glycerol backbone. PA is then transferred to the inner mitochondrial membrane to continue cardiolipin synthesis. Fourth, magnesium-dependent phosphatidate cytidylyltransferase catalyzes the conversion of PA into CDP-diacylglycerol. Fifth, CDP-diacylglycerol--glycerol-3-phosphate 3-phosphatidyltransferase synthesizes phosphatidylglycerophosphate (PGP). Sixth, phosphatidylglycerophosphatase and protein-tyrosine phosphatase dephosphorylates PGP to form phosphatidylglycerol (PG). Last, cardiolipin synthase catalyzes the synthesis of cardiolipin by transferring a phosphatidyl group from a second CDP-diacylglycerol to PG. It requires a divalent metal cation cofactor.

Reactions among these elements
1. Dihydroxyacetone phosphate + NADH => Glycerol 3-phosphate + NAD; catalyst: Glycerol-3-phosphate dehydrogenase [NAD(+)], cytoplasmic (GPD1)

Proteins
Glycerol-3-phosphate dehydrogenase [NAD(+)], cytoplasmic (GPD1, P21695); 1-Acyl-sn-glycerol-3-phosphate acyltransferase epsilon (AGPAT5, Q9NUQ2); Phosphatidate cytidylyltransferase 2 (CDS2, O95674); CDP-diacylglycerol--glycerol-3-phosphate 3-phosphatidyltransferase, mitochondrial (PGS1, Q32NB8); Phosphatidylglycerophosphatase and protein-tyrosine phosphatase 1 (PTPMT1, Q8WUK0); Cardiolipin synthase (CRLS1, Q9UJA2); Glycerol-3-phosphate acyltransferase

Genes in the diagram
GPAM

Metabolites
CDP-DG(14:0/14:0); CDP-DG(16:0/14:0); Coenzyme A; Cytidine monophosphate; Cytidine triphosphate; Dihydroxyacetone phosphate; Glycerol 3-phosphate; Hydrogen Ion; LysoPA(16:0/0:0); NAD; NADH; Oleoyl-CoA; PA(16:0/14:0); PG(16:0/16:0); PGP(16:0/14:0); Phosphate; Pyrophosphate; Tetradecanoyl-CoA ; Water

References
PMID 16678169, PMID 21173190, PMID 22409430, PMID 16460752, PMID 24549054, PMID 7772607, PMID 14702039, PMID 17974005